De Novo Triacylglycerol Biosynthesis TG(20:0/22:5(7Z,10Z,13Z,16Z,19Z)/20:0) (SMP0019432, PW020307)

Organism: Homo sapiens
Category: Metabolite Pathway / Metabolic

Description
A triglyceride (TG, triacylglycerol, TAG, or triacylglyceride) is an ester derived from glycerol and three fatty acids. Triglycerides are the main constituents of body fat in humans and other animals, as well as vegetable fat. They are also present in the blood to enable the bidirectional transference of adipose fat and blood glucose from the liver, and are a major component of human skin oils. (Wikipedia) De novo biosynthesis of triglycerides is also known as the phosphatidic acid pathway, and it is mainly associated with the liver and adipose tissue. All membrane-localized enzymes are coloured dark green in the image. First, dihydroxyacetone phosphate (or glycerone phosphate) from glycolysis is used by the cytosolic enzyme glycerol-3-phosphate dehydrogenase [NAD(+)] to synthesize sn-glycerol 3-phosphate. Second, the mitochondrial outer membrane enzyme glycerol-3-phosphate acyltransferase esterifies an acyl-group to the sn-1 position of sn-glycerol 3-phosphate to form 1-acyl-sn-glycerol 3-phosphate (lysophosphatidic acid or LPA). The next three steps are localized to the endoplasmic reticulum membrane. The enzyme 1-acyl-sn-glycerol-3-phosphate acyltransferase converts LPA into phosphatidic acid (1,2-diacyl-sn-glycerol 3-phosphate) by esterifying an acyl-group to the sn-2 position of the glycerol backbone. Next, magnesium-dependent phosphatidate phosphatase catalyzes the conversion of phosphatidic acid into diacylglycerol. Last, the enzyme diacylglycerol O-acyltransferase synthesizes triacylglycerol from diacylglycerol and a fatty acyl-CoA.

Reactions and transport
1. NADH + Dihydroxyacetone phosphate + Hydrogen Ion => NAD + Glycerol 3-phosphate; catalyst: Glycerol-3-phosphate dehydrogenase [NAD(+)], cytoplasmic (GPD1)
2. Eicosanoyl-CoA + Glycerol 3-phosphate => Coenzyme A + LPA(20:0/0:0); catalyst: Glycerol-3-phosphate acyltransferase 1, mitochondrial (GPAM)
3. Clupanodonoyl-CoA + LPA(20:0/0:0) => Coenzyme A + PA(20:0/22:5(7Z,10Z,13Z,16Z,19Z)); catalyst: 1-acyl-sn-glycerol-3-phosphate acyltransferase alpha (AGPAT1)
4. Water + PA(20:0/22:5(7Z,10Z,13Z,16Z,19Z)) => DG(20:0/22:5(7Z,10Z,13Z,16Z,19Z)/0:0) + Phosphate; catalyst: Phosphatidate phosphatase LPIN1 (LPIN1)
5. DG(20:0/22:5(7Z,10Z,13Z,16Z,19Z)/0:0) + Eicosanoyl-CoA => Coenzyme A + TG(20:0/22:5(7Z,10Z,13Z,16Z,19Z)/20:0); catalyst: Diacylglycerol O-acyltransferase 1 (DGAT1)

Linked pathways
Glycolysis via Dihydroxyacetone phosphate

Proteins
Glycerol-3-phosphate acyltransferase 1, mitochondrial (GPAM, Q9HCL2); Glycerol-3-phosphate dehydrogenase [NAD(+)], cytoplasmic (GPD1, P21695); 1-acyl-sn-glycerol-3-phosphate acyltransferase alpha (AGPAT1, Q99943); Diacylglycerol O-acyltransferase 1 (DGAT1, O75907); Phosphatidate phosphatase LPIN1 (LPIN1, Q14693)

Metabolites
Clupanodonoyl-CoA; Coenzyme A; DG(20:0/22:5(7Z,10Z,13Z,16Z,19Z)/0:0); Dihydroxyacetone phosphate; Eicosanoyl-CoA; Glycerol 3-phosphate; Hydrogen Ion; LPA(20:0/0:0); NAD; NADH; PA(20:0/22:5(7Z,10Z,13Z,16Z,19Z)); Phosphate; TG(20:0/22:5(7Z,10Z,13Z,16Z,19Z)/20:0); Water

References
PMID 18238778, PMID 21873652, PMID 16214399, PMID 8944226, PMID 24549054, PMID 7772607, PMID 14702039, PMID 17974005